One subsystem of Model Exported from COBRA Toolbox (arendma/COMMIT), a genome-scale metabolic model of Chlamydomonas reinhardtii: 119 reactions and 128 genes.

1. (S)-ureidoglycolate amidohydrolase (decarboxylating)
   2 H+ + H2O + (-)-Ureidoglycolate ⇌ CO2 + Glyoxylate + 2 Ammonium  (cytosol)
   Genes: Cre06.g276700.t1.2

2. ATP:adenylylsulfate 3'-phosphotransferase, chloroplast, EC 2.7.1.25
   Adenosine 5'-phosphosulfate + ATP → ADP + H+ + 3'-Phosphoadenylyl sulfate  (chloroplast)
   Genes: Cre16.g677500.t1.2

3. ATP:adenylylsulfate 3'-phosphotransferase, mitochondria, EC 2.7.1.25
   Adenosine 5'-phosphosulfate + ATP → ADP + H+ + 3'-Phosphoadenylyl sulfate  (mitochondria)
   Genes: Cre16.g677500.t1.2

4. ADP:ATP adenylyltransferase, EC 2.7.7.53
   ADP + ATP + H+ → P1,P4-Bis(5'-adenosyl) tetraphosphate + Phosphate  (nucleus)
   Genes: Cre16.g648850.t1.2

5. bis(5'-nucleosyl)-tetraphosphatase (symmetrical), EC 3.6.1.41
   P1,P4-Bis(5'-adenosyl) tetraphosphate + H2O → 2 ADP + 2 H+  (nucleus)
   Genes: Cre01.g031550.t1.1

6. adenylate cyclase
   ATP → cAMP + Diphosphate  (cytosol)
   Genes: Cre01.g053450.t1.1 or Cre06.g300500.t1.1 or Cre09.g387200.t1.1 or Cre07.g320750.t1.1 or Cre12.g527700.t1.1 or Cre13.g607100.t1.2 or Cre12.g547351.t1.2 or Cre14.g628850.t1.1 or Cre02.g117000.t1.1

7. adenosine 3',5'-phosphate 5'-nucleotidohydrolase
   cAMP + H2O → AMP + H+  (cytosol)
   Genes: Cre12.g499250.t1.1 or Cre12.g509550.t1.1 or Cre14.g617650.t1.1 or Cre14.g617700.t1.1 or Cre02.g141786.t1.1 or Cre07.g342350.t1.2 or Cre11.g467673.t1.1 or Cre01.g015200.t1.1 or Cre02.g080550.t1.1 or Cre13.g605100.t1.2

8. adenylate cyclase, nucleus, EC 4.6.1.1
   ATP → cAMP + Diphosphate  (nucleus)
   Genes: Cre01.g053450.t1.1 or Cre06.g300500.t1.1 or Cre09.g387200.t1.1 or Cre07.g320750.t1.1 or Cre12.g527700.t1.1 or Cre13.g607100.t1.2 or Cre12.g547351.t1.2 or Cre14.g628850.t1.1 or Cre02.g117000.t1.1

9. adenosine 3',5'-phosphate 5'-nucleotidohydrolase, nucleus, EC 3.1.4.17, 3.1.4.53
   cAMP + H2O → AMP + H+  (nucleus)
   Genes: Cre12.g499250.t1.1 or Cre12.g509550.t1.1 or Cre14.g617650.t1.1 or Cre14.g617700.t1.1 or Cre02.g141786.t1.1 or Cre07.g342350.t1.2 or Cre11.g467673.t1.1 or Cre01.g015200.t1.1 or Cre02.g080550.t1.1 or Cre13.g605100.t1.2

10. adenosine kinase, mitochondria
   Adenosine + ATP → ADP + AMP + H+  (mitochondria)
   Genes: Cre03.g204601.t1.1

11. ADP-apyrase
   ADP + H2O → AMP + H+ + Phosphate  (cytosol)
   Genes: Cre06.g273500.t1.2 or Cre06.g273500.t2.1 or Cre07.g330600.t1.1 or Cre03.g184800.t1.1

12. adenylosuccinate synthase, chloroplast, EC 6.3.4.4
   L-Aspartate + GTP + IMP → N6-(1,2-Dicarboxyethyl)-AMP + GDP + 3 H+ + Phosphate  (chloroplast)
   Genes: Cre17.g734100.t1.2

13. dGTP:pyruvate 2-O-phosphotransferase, mitochondria, EC 2.7.1.40
   dGDP + 2 H+ + Phosphoenolpyruvate → dGTP + Pyruvate  (mitochondria)
   Genes: Cre12.g533550.t1.1 or Cre10.g426292.t1.1 or Cre05.g234700.t1.1 or Cre03.g144847.t1.1 or Cre02.g147900.t1.1 or Cre02.g147900.t2.1 or Cre02.g147900.t3.1 or Cre02.g147900.t4.1

14. AMP-5'-nucleotidase
   AMP + H2O → Adenosine + Phosphate  (cytosol)
   Genes: Cre10.g456900.t1.2 or Cre13.g573150.t1.1

15. adenosine deaminase
   Adenosine + H+ + H2O → Inosine + Ammonium  (cytosol)
   Genes: Cre03.g161000.t1.1 or Cre05.g246377.t1.1

16. Inosine ribohydrolase
   H2O + Inosine → Hypoxanthine + D-Ribose  (cytosol)
   Genes: Cre04.g224100.t1.2 or Cre04.g224100.t2.1

17. hypoxanthine phosphoribosyltransferase
   Hypoxanthine + 5-Phospho-alpha-D-ribose 1-diphosphate ⇌ IMP + Diphosphate  (cytosol)
   Genes: Cre17.g708100.t1.2 or Cre04.g217934.t1.1 or Cre08.g358900.t1.2

18. IMP cyclohydrolase
   5-Formamido-1-(5-phospho-D-ribosyl)imidazole-4-carboxamide ⇌ H2O + IMP  (cytosol)
   Genes: Cre12.g537581.t1.1

19. adenylosuccinate synthase, EC 6.3.4.4
   L-Aspartate + GTP + IMP → N6-(1,2-Dicarboxyethyl)-AMP + GDP + 2 H+ + Phosphate  (cytosol)
   Genes: Cre17.g734100.t1.2

20. N6-(1,2-dicarboxyethyl)AMP AMP-lyase (fumarate-forming)
   N6-(1,2-Dicarboxyethyl)-AMP → AMP + Fumarate  (cytosol)
   Genes: Cre13.g565450.t1.2 or Cre13.g565321.t1.1

21. 1-(5'-Phosphoribosyl)-5-amino-4-(N-succinocarboxamide)-imidazole AMP-lyase
   (S)-2-[5-Amino-1-(5-phospho-D-ribosyl)imidazole-4-carboxamido]succinate ⇌ 5-Amino-1-(5-Phospho-D-ribosyl)imidazole-4-carboxamide + Fumarate  (cytosol)
   Genes: Cre13.g565450.t1.2 or Cre13.g565321.t1.1

22. phosphoribosylaminoimidazolecarboxamide formyltransferase
   10-Formyltetrahydrofolate + 5-Amino-1-(5-Phospho-D-ribosyl)imidazole-4-carboxamide ⇌ 5-Formamido-1-(5-phospho-D-ribosyl)imidazole-4-carboxamide + 5,6,7,8-Tetrahydrofolate  (cytosol)
   Genes: Cre12.g537581.t1.1

23. phosphoribosylglycinamide formyltransferase, cytosol
   10-Formyltetrahydrofolate + N1-(5-Phospho-D-ribosyl)glycinamide ⇌ N2-Formyl-N1-(5-phospho-D-ribosyl)glycinamide + H+ + 5,6,7,8-Tetrahydrofolate  (cytosol)
   Genes: Cre12.g550700.t1.2

24. phosphoribosylformylglycinamidine synthase, EC 6.3.5.3
   ATP + N2-Formyl-N1-(5-phospho-D-ribosyl)glycinamide + L-Glutamine + H2O → ADP + 2-(Formamido)-N1-(5-phospho-D-ribosyl)acetamidine + L-Glutamate + H+ + Phosphate  (cytosol)
   Genes: Cre08.g364800.t1.2

25. phosphoribosylformylglycinamidine cyclo-ligase, EC 6.3.3.1
   ATP + 2-(Formamido)-N1-(5-phospho-D-ribosyl)acetamidine → ADP + 5-amino-1-(5-phospho-D-ribosyl)imidazole + Phosphate  (cytosol)
   Genes: Cre07.g318750.t1.2

26. phosphoribosylaminoimidazole carboxylase, cytosol, EC 4.1.1.21
   5-amino-1-(5-phospho-D-ribosyl)imidazole + CO2 ⇌ 5-amino-1-(5-phospho-D-ribosyl)imidazole-4-carboxylate + 2 H+  (cytosol)
   Genes: Cre12.g503300.t1.2

27. phosphoribosylaminoimidazolesuccinocarboxamide synthase, cytosol, EC 6.3.3.1
   5-amino-1-(5-phospho-D-ribosyl)imidazole-4-carboxylate + L-Aspartate + ATP → (S)-2-[5-Amino-1-(5-phospho-D-ribosyl)imidazole-4-carboxamido]succinate + ADP + H+ + Phosphate  (cytosol)
   Genes: Cre03.g202113.t1.1

28. IMP-5'-nucleotidase
   H2O + IMP → Inosine + Phosphate  (cytosol)
   Genes: Cre10.g456900.t1.2 or Cre13.g573150.t1.1

29. Inosine hydrolase, EC 3.2.2.1, 3.2.2.2, 3.2.2.8
   H2O + Inosine → Hypoxanthine + D-Ribose  (cytosol)
   Genes: Cre06.g271050.t1.1 or Cre09.g411500.t1.1 or Cre09.g411500.t2.1

30. xanthine dehydrogenase
   H2O + Hypoxanthine + NAD+ → H+ + NADH + Xanthine  (cytosol)
   Genes: Cre12.g545101.t1.1

31. XMP:pyrophosphate phosphoribosyltransferase
   5-Phospho-alpha-D-ribose 1-diphosphate + Xanthine ⇌ Diphosphate + Xanthosine 5'-phosphate  (cytosol)
   Genes: Cre17.g708100.t1.2 or Cre04.g217934.t1.1 or Cre08.g358900.t1.2

32. GMP synthase, cytosol, EC 6.3.5.2
   ATP + Ammonium + Xanthosine 5'-phosphate → AMP + GMP + 2 H+ + Diphosphate  (cytosol)
   Genes: Cre02.g092900.t1.2

33. GMP:diphosphate 5-phospho-alpha-D-ribosyltransferase, EC 2.4.2.22, 2.4.2.7, 2.4.2.8
   Guanine + H+ + 5-Phospho-alpha-D-ribose 1-diphosphate ⇌ GMP + Diphosphate  (cytosol)
   Genes: Cre17.g704850.t1.2 or Cre17.g708100.t1.2 or Cre04.g217934.t1.1 or Cre08.g358900.t1.2

34. ATP:GMP phosphotransferase
   ATP + GMP → ADP + GDP  (cytosol)
   Genes: Cre02.g084950.t1.2 or Cre09.g394102.t1.1 or Cre08.g377350.t1.1

35. GMP-5'-nucleotidase, EC 3.1.3.5
   GMP + H2O → Guanosine + H+ + Phosphate  (cytosol)
   Genes: Cre10.g456900.t1.2 or Cre13.g573150.t1.1

36. ribosylpyrimidine nucleosidase
   Guanosine + H2O → Guanine + D-Ribose  (cytosol)
   Genes: Cre04.g224100.t1.2 or Cre04.g224100.t2.1

37. guanine deaminase, EC 3.5.4.3
   Guanine + 2 H+ + H2O → Ammonium + Xanthine  (cytosol)
   Genes: Cre03.g145267.t1.1

38. xanthine dehydrogenase
   H2O + NAD+ + Xanthine → H+ + NADH + Urate  (cytosol)
   Genes: Cre12.g545101.t1.1

39. GMP synthase (glutamine-hydrolysing), cytosol
   ATP + L-Glutamine + H2O + Xanthosine 5'-phosphate → AMP + L-Glutamate + GMP + 2 H+ + Diphosphate  (cytosol)
   Genes: Cre02.g092900.t1.2

40. XMP-5'-nucleotidase
   H2O + Xanthosine 5'-phosphate → Phosphate + Xanthosine  (cytosol)
   Genes: Cre10.g456900.t1.2 or Cre13.g573150.t1.1

41. Xanthosine ribohydrolase
   H2O + Xanthosine → D-Ribose + Xanthine  (cytosol)
   Genes: Cre04.g224100.t1.2 or Cre04.g224100.t2.1

42. IMP dehydrogenase, EC 1.1.1.205
   H2O + IMP + NAD+ → H+ + NADH + Xanthosine 5'-phosphate  (cytosol)
   Genes: Cre14.g614300.t1.2

43. adenosine kinase
   Adenosine + ATP → ADP + AMP + H+  (cytosol)
   Genes: Cre03.g204601.t1.1

44. Adenosine ribohydrolase
   Adenosine + H2O → Adenine + D-Ribose  (cytosol)
   Genes: Cre04.g224100.t1.2 or Cre04.g224100.t2.1

45. AMP:diphosphate phospho-D-ribosyltransferase
   Adenine + 5-Phospho-alpha-D-ribose 1-diphosphate ⇌ AMP + Diphosphate  (cytosol)
   Genes: Cre17.g704850.t1.2 or Cre17.g708100.t1.2 or Cre04.g217934.t1.1 or Cre08.g358900.t1.2

46. AMP deaminase
   AMP + H+ + H2O → IMP + Ammonium  (cytosol)
   Genes: Cre12.g531700.t1.1

47. APS:ATP adenylyltransferase, EC 2.7.7.53
   Adenosine 5'-phosphosulfate + ATP → P1,P4-Bis(5'-adenosyl) tetraphosphate + Sulfate  (nucleus)
   Genes: Cre16.g648850.t1.2

48. ADP-ribose diphosphatase
   ADPribose + H2O → AMP + 2 H+ + alpha-D-Ribose 5-phosphate  (cytosol)
   Genes: Cre16.g658075.t1.1 or Cre03.g189450.t1.2 or Cre03.g189500.t1.2 or Cre08.g367800.t1.2 or Cre06.g285200.t1.1 or Cre08.g373550.t1.2 or Cre02.g106500.t1.2 or Cre03.g184400.t1.2 or Cre09.g396900.t1.2

49. ribose-phosphate diphosphokinase
   ATP + alpha-D-Ribose 5-phosphate → AMP + H+ + 5-Phospho-alpha-D-ribose 1-diphosphate  (cytosol)
   Genes: Cre08.g378850.t1.2 or Cre09.g394550.t1.2

50. 5-phosphoribosylamine:diphosphate phospho-alpha-D-ribosyltransferase (glutamate-amidating)
   L-Glutamine + H2O + 5-Phospho-alpha-D-ribose 1-diphosphate → L-Glutamate + Diphosphate + 5-Phospho-beta-D-ribosylamine  (cytosol)
   Genes: Cre05.g234638.t1.1

51. phosphoribosylamine---glycine ligase, EC 6.3.4.13
   ATP + Glycine + 5-Phospho-beta-D-ribosylamine → ADP + N1-(5-Phospho-D-ribosyl)glycinamide + 2 H+ + Phosphate  (cytosol)
   Genes: Cre18.g749497.t1.1 or Cre18.g749647.t1.1

52. ATP:AMP phosphotransferase
   AMP + ATP → 2 ADP  (cytosol)
   Genes: Cre12.g557600.t1.1 or Cre02.g081550.t1.2 or Cre08.g377100.t1.2

53. ATP:AMP phosphotransferase, chloroplast, EC 2.7.4.3
   AMP + ATP → 2 ADP  (chloroplast)
   Genes: Cre12.g494850.t1.2 or Cre02.g081550.t1.2 or Cre08.g377100.t1.2

54. ATP:AMP phosphotransferase, mitochondria
   AMP + ATP → 2 ADP  (mitochondria)
   Genes: Cre02.g081550.t1.2 or Cre08.g377100.t1.2

55. ATP:dAMP phosphotransferase, chloroplast, EC 2.7.4.11, 2.7.4.13, 2.7.4.3
   ATP + dAMP → ADP + dADP  (chloroplast)
   Genes: Cre12.g494850.t1.2 or Cre02.g081550.t1.2 or Cre08.g377100.t1.2

56. ATP:dAMP phosphotransferase, mitochondria, EC 2.7.4.11, 2.7.4.13, 2.7.4.3
   ATP + dAMP → ADP + dADP  (mitochondria)
   Genes: Cre02.g081550.t1.2 or Cre08.g377100.t1.2

57. dATP:pyruvate 2-O-phosphotransferase, EC 2.7.1.40
   dADP + H+ + Phosphoenolpyruvate → dATP + Pyruvate  (mitochondria)
   Genes: Cre12.g533550.t1.1 or Cre06.g280950.t1.2 or Cre10.g426292.t1.1 or Cre05.g234700.t1.1 or Cre03.g144847.t1.1 or Cre02.g147900.t1.1 or Cre02.g147900.t2.1 or Cre02.g147900.t3.1 or Cre02.g147900.t4.1

58. nucleoside-diphosphate kinase, mitochondria
   ATP + dADP → ADP + dATP  (mitochondria)
   Genes: Cre07.g325734.t1.1

59. ATP:dGDP phosphotransferase, mitochondria, EC 2.7.4.6
   ATP + dGDP + H+ → ADP + dGTP  (mitochondria)
   Genes: Cre07.g325734.t1.1

60. ATP:GDP phosphotransferase
   ATP + GDP → ADP + GTP  (cytosol)
   Genes: Cre12.g558700.t1.2 or Cre16.g650550.t1.2 or Cre16.g650550.t2.1 or Cre16.g654300.t1.2 or Cre07.g325734.t1.1

61. ATP:GDP phosphotransferase, mitochondria, EC 2.7.4.6
   ATP + GDP + H+ → ADP + GTP  (mitochondria)
   Genes: Cre07.g325734.t1.1

62. ATP:IDP phosphotransferase, mitochondria
   ATP + IDP → ADP + ITP  (mitochondria)
   Genes: Cre07.g325734.t1.1

63. ATP phosphohydrolase
   ATP + H2O → ADP + H+ + Phosphate  (cytosol)
   Genes: Cre16.g682050.t1.1 or Cre16.g682050.t2.1 or Cre01.g038151.t1.1 or Cre06.g273500.t1.2 or Cre06.g273500.t2.1 or Cre07.g330600.t1.1

64. ATP phosphohydrolase, mitochondria, EC 3.6.1.15, 3.6.1.3, 3.6.1.5
   ATP + H2O → ADP + H+ + Phosphate  (mitochondria)
   Genes: Cre01.g038151.t1.1 or Cre06.g273500.t1.2 or Cre06.g273500.t2.1 or Cre07.g330600.t1.1

65. bis(5'-adenosyl)-triphosphatase, EC 3.6.1.29
   P1,P3-Bis(5'-adenosyl) triphosphate + H2O → ADP + AMP + 2 H+  (nucleus)
   Genes: Cre06.g273000.t1.2 or Cre11.g467717.t1.1

66. 2'-Deoxyadenosine 5'-diphosphate:oxidized-thioredoxin 2'-oxidoreductase
   ADP + Reduced thioredoxin → dADP + H2O + Oxidized thioredoxin  (cytosol)
   Genes: (Cre12.g492950.t1.2 and Cre12.g491050.t1.2 and Cre12.g554850.t1.2) or (Cre12.g492950.t1.2 and Cre12.g509400.t1.2 and Cre12.g554850.t1.2) or (Cre12.g492950.t1.2 and Cre12.g491050.t1.2 and Cre09.g391900.t1.1) or (Cre12.g492950.t1.2 and Cre12.g509400.t1.2 and Cre09.g391900.t1.1)

67. nucleoside-diphosphate kinase
   ATP + dADP → ADP + dATP  (cytosol)
   Genes: Cre12.g558700.t1.2 or Cre16.g650550.t1.2 or Cre16.g650550.t2.1 or Cre16.g654300.t1.2 or Cre07.g325734.t1.1

68. 2'-Deoxyguanosine 5'-diphosphate:oxidized-thioredoxin 2'-oxidoreductase
   GDP + Reduced thioredoxin → dGDP + H2O + Oxidized thioredoxin  (cytosol)
   Genes: (Cre12.g492950.t1.2 and Cre12.g491050.t1.2 and Cre12.g554850.t1.2) or (Cre12.g492950.t1.2 and Cre12.g509400.t1.2 and Cre12.g554850.t1.2) or (Cre12.g492950.t1.2 and Cre12.g491050.t1.2 and Cre09.g391900.t1.1) or (Cre12.g492950.t1.2 and Cre12.g509400.t1.2 and Cre09.g391900.t1.1)

69. dGTP:pyruvate 2-O-phosphotransferase, cytosol, EC 2.7.1.40
   dGDP + H+ + Phosphoenolpyruvate → dGTP + Pyruvate  (cytosol)
   Genes: Cre12.g533550.t1.1 or Cre06.g280950.t1.2 or Cre10.g426292.t1.1 or Cre05.g234700.t1.1 or Cre03.g144847.t1.1 or Cre02.g147900.t1.1 or Cre02.g147900.t2.1 or Cre02.g147900.t3.1 or Cre02.g147900.t4.1

70. 2'-Deoxyguanosine 5'-triphosphate diphosphohydrolase
   dGTP + H2O → dGMP + H+ + Diphosphate  (cytosol)
   Genes: Cre02.g095089.t1.1

71. 2'-Deoxyguanosine 5'-monophosphate phosphohydrolase
   dGMP + H2O ⇌ Deoxyguanosine + Phosphate  (cytosol)
   Genes: Cre10.g456900.t1.2 or Cre13.g573150.t1.1

72. ATP:deoxynucleoside 5'-phosphotransferase
   ATP + Deoxyguanosine → ADP + dGMP + H+  (cytosol)
   Genes: Cre02.g095350.t1.1

73. ATP:dGMP phosphotransferase
   ATP + dGMP → ADP + dGDP  (cytosol)
   Genes: Cre02.g084950.t1.2 or Cre09.g394102.t1.1 or Cre08.g377350.t1.1

74. ATP:dGDP phosphotransferase
   ATP + dGDP → ADP + dGTP  (cytosol)
   Genes: Cre12.g558700.t1.2 or Cre16.g650550.t1.2 or Cre16.g650550.t2.1 or Cre16.g654300.t1.2 or Cre07.g325734.t1.1

75. GDP-apyrase
   GDP + H2O → GMP + H+ + Phosphate  (cytosol)
   Genes: Cre06.g273500.t1.2 or Cre06.g273500.t2.1 or Cre07.g330600.t1.1 or Cre03.g184800.t1.1

76. GTP-apyrase
   GTP + H2O → GDP + H+ + Phosphate  (cytosol)
   Genes: Cre06.g273500.t1.2 or Cre06.g273500.t2.1 or Cre07.g330600.t1.1

77. ATP:GTP 3'-diphosphotransferase, EC 2.7.6.5
   ATP + GTP → AMP + Guanosine 3'-diphosphate 5'-triphosphate  (cytosol)
   Genes: Cre03.g159800.t1.1 or Cre14.g621351.t1.1

78. Guanosine 3'-diphosphate 5'-triphosphate 5'-phosphohydrolase, EC 3.6.1.11, 3.6.1.40
   Guanosine 3'-diphosphate 5'-triphosphate + H2O ⇌ 2 H+ + Phosphate + Guanosine 3',5'-bis(diphosphate)  (cytosol)
   Genes: Cre10.g436500.t1.2

79. guanosine-3',5'-bis(diphosphate) 3'-diphosphatase
   H2O + Guanosine 3',5'-bis(diphosphate) ⇌ GDP + Diphosphate  (cytosol)
   Genes: Cre03.g159800.t1.1 or Cre14.g621351.t1.1

80. GTP:pyruvate 2-O-phosphotransferase, Cytosol
   GDP + H+ + Phosphoenolpyruvate → GTP + Pyruvate  (cytosol)
   Genes: Cre12.g533550.t1.1 or Cre06.g280950.t1.2 or Cre10.g426292.t1.1 or Cre05.g234700.t1.1 or Cre03.g144847.t1.1 or Cre02.g147900.t1.1 or Cre02.g147900.t2.1 or Cre02.g147900.t3.1 or Cre02.g147900.t4.1

81. GTP:pyruvate 2-O-phosphotransferase, mitochondria, EC 2.7.1.40
   GDP + 2 H+ + Phosphoenolpyruvate → GTP + Pyruvate  (mitochondria)
   Genes: Cre12.g533550.t1.1 or Cre10.g426292.t1.1 or Cre05.g234700.t1.1 or Cre03.g144847.t1.1 or Cre02.g147900.t1.1 or Cre02.g147900.t2.1 or Cre02.g147900.t3.1 or Cre02.g147900.t4.1

82. guanylate cyclase, EC 4.6.1.1, 4.6.1.2
   GTP → 3',5'-Cyclic GMP + H+ + Diphosphate  (cytosol)
   Genes: Cre01.g053450.t1.1 or Cre16.g649050.t1.1 or Cre16.g649050.t2.1 or Cre07.g320700.t1.1 or Cre07.g321150.t1.1 or Cre07.g348650.t1.2 or Cre09.g387350.t1.2 or Cre09.g388650.t1.1 or Cre09.g387200.t1.1 or Cre07.g320750.t1.1 or Cre12.g527700.t1.1 or Cre13.g607100.t1.2 or Cre12.g547351.t1.2 or Cre14.g628850.t1.1 or Cre02.g117000.t1.1 or Cre13.g564800.t1.1 or Cre16.g688901.t1.2

83. Guanosine 3',5'-cyclic phosphate 5'-nucleotidohydrolase, EC 3.1.4.17, 3.1.4.35
   3',5'-Cyclic GMP + H2O → GMP  (cytosol)
   Genes: Cre12.g499250.t1.1 or Cre12.g499300.t1.2 or Cre14.g617650.t1.1 or Cre14.g617700.t1.1 or Cre02.g141786.t1.1 or Cre11.g467673.t1.1

84. guanylate cyclase, nucleus, EC 4.6.1.1, 4.6.1.2
   GTP → 3',5'-Cyclic GMP + H+ + Diphosphate  (nucleus)
   Genes: Cre01.g053450.t1.1 or Cre16.g649050.t1.1 or Cre16.g649050.t2.1 or Cre07.g320700.t1.1 or Cre07.g321150.t1.1 or Cre07.g348650.t1.2 or Cre09.g387350.t1.2 or Cre09.g388650.t1.1

85. Guanosine 3',5'-cyclic phosphate 5'-nucleotidohydrolase, nucleus, EC 3.1.4.17, 3.1.4.35
   3',5'-Cyclic GMP + H2O → GMP + H+  (nucleus)
   Genes: Cre12.g499250.t1.1 or Cre12.g499300.t1.2 or Cre14.g617650.t1.1 or Cre14.g617700.t1.1 or Cre02.g141786.t1.1 or Cre11.g467673.t1.1

86. IMP dehydrogenase, mitochondria, EC 1.1.1.205
   H2O + IMP + NAD+ → H+ + NADH + Xanthosine 5'-phosphate  (mitochondria)
   Genes: Cre14.g614300.t1.2

87. GMP synthase (glutamine-hydrolysing), mitochondria, EC 6.3.5.2
   ATP + L-Glutamine + H2O + Xanthosine 5'-phosphate → AMP + L-Glutamate + GMP + 4 H+ + Diphosphate  (mitochondria)
   Genes: Cre02.g092900.t1.2

88. GMP synthase, mitochondria, EC 6.3.5.2
   ATP + Ammonium + Xanthosine 5'-phosphate → AMP + GMP + 4 H+ + Diphosphate  (mitochondria)
   Genes: Cre02.g092900.t1.2

89. nucleoside-triphosphate diphosphatase (GTP)
   GTP + H2O → GMP + H+ + Diphosphate  (cytosol)
   Genes: Cre02.g095089.t1.1

90. nucleoside-triphosphate diphosphatase (XTP)
   H2O + XTP → H+ + Diphosphate + Xanthosine 5'-phosphate  (cytosol)
   Genes: Cre02.g095089.t1.1

91. phosphoribosylamine---glycine ligase, chloroplast, EC 6.3.4.13
   ATP + Glycine + 5-Phospho-beta-D-ribosylamine → ADP + N1-(5-Phospho-D-ribosyl)glycinamide + H+ + Phosphate  (chloroplast)
   Genes: Cre18.g749497.t1.1 or Cre18.g749647.t1.1

92. phosphoribosylformylglycinamidine synthase, chloroplast, EC 6.3.5.3
   ATP + N2-Formyl-N1-(5-phospho-D-ribosyl)glycinamide + L-Glutamine + H2O → ADP + 2-(Formamido)-N1-(5-phospho-D-ribosyl)acetamidine + L-Glutamate + H+ + Phosphate  (chloroplast)
   Genes: Cre08.g364800.t1.2

93. phosphoribosylformylglycinamidine cyclo-ligase, chloroplast, EC 6.3.3.1
   ATP + 2-(Formamido)-N1-(5-phospho-D-ribosyl)acetamidine → ADP + 5-amino-1-(5-phospho-D-ribosyl)imidazole + H+ + Phosphate  (chloroplast)
   Genes: Cre07.g318750.t1.2

94. phosphoribosylaminoimidazole carboxylase, chloroplast, EC 4.1.1.21
   5-amino-1-(5-phospho-D-ribosyl)imidazole + CO2 ⇌ 5-amino-1-(5-phospho-D-ribosyl)imidazole-4-carboxylate + H+  (chloroplast)
   Genes: Cre12.g503300.t1.2

95. phosphoribosylaminoimidazolesuccinocarboxamide synthase, chloroplast, EC 6.3.2.6
   5-amino-1-(5-phospho-D-ribosyl)imidazole-4-carboxylate + L-Aspartate + ATP → (S)-2-[5-Amino-1-(5-phospho-D-ribosyl)imidazole-4-carboxamido]succinate + ADP + H+ + Phosphate  (chloroplast)
   Genes: Cre03.g202113.t1.1

96. sulfate adenylyltransferase
   ATP + H+ + Sulfate → Adenosine 5'-phosphosulfate + Diphosphate  (cytosol)
   Genes: Cre02.g107450.t1.2 or Cre03.g203850.t1.2

97. ATP:adenylylsulfate 3'-phosphotransferase
   Adenosine 5'-phosphosulfate + ATP → ADP + H+ + 3'-Phosphoadenylyl sulfate  (cytosol)
   Genes: Cre16.g677500.t1.2

98. 3'-Phosphoadenylylsulfate:protein-tyrosine O-sulfotransferase
   3'-Phosphoadenylyl sulfate + L-Tyrosine → Adenosine 3',5'-bisphosphate + Protein L-tyrosine sulfate  (cytosol)
   Genes: Cre10.g465450.t1.2

99. Adenosine 3',5'-bisphosphate 3'-phosphohydrolase, EC 3.1.3.7, 3.1.3.97
   H2O + Adenosine 3',5'-bisphosphate → AMP + Phosphate  (cytosol)
   Genes: Cre08.g376100.t1.2 or Cre01.g030250.t1.2

100. urate oxidase, EC 1.7.3.3
   H2O + O2 + Urate → 5-Hydroxyisourate + H+ + Hydrogen peroxide  (mitochondria)
   Genes: Cre12.g504950.t1.2

101. hydroxyisourate hydrolase, EC 3.5.2.17
   5-Hydroxyisourate + H2O → 5-Hydroxy-2-oxo-4-ureido-2,5-dihydro-1H-imidazole-5-carboxylate  (mitochondria)
   Genes: Cre17.g735950.t1.2

102. allantoin synthetase
   5-Hydroxy-2-oxo-4-ureido-2,5-dihydro-1H-imidazole-5-carboxylate → Allantoin + CO2 + H+  (mitochondria)

103. (S)(+)-allantoin amidohydrolase, EC 3.5.2.5
   Allantoin + H+ + H2O → Allantoate  (mitochondria)
   Genes: Cre13.g592050.t1.2

104. allantoate amidinohydrolase, EC 3.5.3.4
   Allantoate + H+ + H2O ⇌ (-)-Ureidoglycolate + Urea  (mitochondria)

105. ureidoglycine aminohydrolase, EC 3.5.3.9
   H+ + H2O + Ureidoglycine ⇌ Ammonium + (-)-Ureidoglycolate  (mitochondria)
   Genes: Cre06.g290000.t1.1

106. allantoate amidinohydrolase (decarboxylating), EC 3.5.3.9
   Allantoate + H+ + H2O → CO2 + Ammonium + Ureidoglycine  (mitochondria)
   Genes: Cre13.g580700.t1.1

107. ATP:AMP phosphotransferase, flagella
   AMP + ATP → 2 ADP  (flagellum)
   Genes: Cre12.g519950.t1.1

108. ATP:GMP phosphotransferase
   ATP + GMP → ADP + GDP  (flagellum)
   Genes: Cre12.g519950.t1.1

109. urate oxidase (NADH dependent)
   NADH + O2 + Urate → 5-Hydroxyisourate + H2O + NAD+  (mitochondria)
   Genes: Cre16.g652050.t1.2

110. Uridine hydrolase, EC 3.2.2.3
   H2O + Uridine → D-Ribose + Uracil  (cytosol)
   Genes: Cre06.g271050.t1.1 or Cre09.g411500.t1.1 or Cre09.g411500.t2.1

111. ATP:deoxynucleoside 5'-phosphotransferase
   ATP + Deoxycytidine → ADP + dCMP + H+  (cytosol)
   Genes: Cre02.g095350.t1.1

112. 2'-Deoxyadenosine 5'-monophosphate phosphohydrolase
   dAMP + H2O ⇌ Deoxyadenosine + Phosphate  (cytosol)
   Genes: Cre10.g456900.t1.2 or Cre13.g573150.t1.1

113. adenosine deaminase
   Deoxyadenosine + H+ + H2O → Deoxyinosine + Ammonium  (cytosol)
   Genes: Cre03.g161000.t1.1 or Cre05.g246377.t1.1

114. ATP:deoxynucleoside 5'-phosphotransferase
   ATP + Deoxyadenosine → ADP + dAMP + H+  (cytosol)
   Genes: Cre02.g095350.t1.1

115. ATP:dAMP phosphotransferase
   ATP + dAMP → ADP + dADP  (cytosol)
   Genes: Cre12.g557600.t1.1 or Cre02.g081550.t1.2 or Cre08.g377100.t1.2

116. ATP:IDP phosphotransferase
   ATP + IDP → ADP + ITP  (cytosol)
   Genes: Cre12.g558700.t1.2 or Cre16.g650550.t1.2 or Cre16.g650550.t2.1 or Cre16.g654300.t1.2 or Cre07.g325734.t1.1

117. ITP-apyrase
   H2O + ITP → H+ + IDP + Phosphate  (cytosol)
   Genes: Cre06.g273500.t1.2 or Cre06.g273500.t2.1 or Cre07.g330600.t1.1

118. IDP-apyrase, EC 3.6.1.5, 3.6.1.6, 3.6.1.64
   H2O + IDP → H+ + IMP + Phosphate  (cytosol)
   Genes: Cre06.g273500.t1.2 or Cre06.g273500.t2.1 or Cre07.g330600.t1.1

119. Inosine 5'-triphosphate pyrophosphohydrolase
   H2O + ITP → H+ + IMP + Diphosphate  (cytosol)
   Genes: Cre02.g095089.t1.1 or Cre13.g568950.t1.1

Subsystem: Purine metabolism